superpathway of chorismate metabolism in Lactobacillus johnsonii ATCC 33200
Subsystem of Lactobacillus johnsonii ATCC 33200 (Tjmoutinho/Lactobacillus), a genome-scale metabolic model of Lactobacillus johnsonii ATCC 33200. It holds 3 reactions and 1 gene.
The model file names no subsystems; reactions are grouped by the subsystem or pathway that their identifiers have in BiGG, VMH, KEGG or MetaCyc, so a group may be only a fragment of its pathway.

reaction | equation | compartment | EC | gene rule | PMID
GTP 7,8-8,9-dihydrolase | H2O + GTP => Formate + H+ + 7,8-Dihydroneopterin 3'-triphosphate | cytosol | 3.5.4.16 | 525330_._7_._peg_._1711 | -
1,4-dihydroxy-2-naphthoate octaprenyltransferase | 1-4-Dihydroxy-2-naphthoate + Farnesylfarnesylgeraniol => CO2 + PPi + 2-Demethylmenaquinol 8 | cytosol | 2.5.1.74 | - | -
S-adenosylmethione:2-demthylmenaquinole methyltransferase (menaquinone 8) | S-Adenosyl-L-methionine + 2-Demethylmenaquinol 8 => S-Adenosyl-homocysteine + H+ + Menaquinol 8 | cytosol | 2.1.1.163 | - | -